Pyrimidine synthesis in Loigolactobacillus coryniformis
Subsystem of Lactobacillus_coryniformis_subsp_coryniformis_CECT_5711 (opencobra/cobratoolbox), a genome-scale metabolic model of Loigolactobacillus coryniformis. It holds 23 reactions and 16 genes.

- H2O + 2 ATP + L-glutamine + Bicarbonate → 2 H+ + phosphate + 2 ADP + L-glutamate(1-) + Carbamoyl phosphate in the cytosol. carbamoyl-phosphate synthase (glutamine-hydrolysing) (EC 6.3.5.5), encoded by g.25201.CDS.484.
- Carbamoyl phosphate + L-aspartate(1-) → H+ + phosphate + N-Carbamoyl-L-aspartate in the cytosol. aspartate carbamoyltransferase (EC 2.1.3.2), encoded by g.25201.CDS.1119.
- H2O + (S)-dihydroorotate ⇌ H+ + N-Carbamoyl-L-aspartate in the cytosol. dihydroorotase (EC 3.5.2.3), encoded by g.25201.CDS.1724.
- H2O + ATP + L-glutamine + UTP → 2 H+ + phosphate + ADP + L-glutamate(1-) + CTP in the cytosol. CTP synthase (glutamine) (EC 6.3.4.2), encoded by g.25201.CDS.484 or g.25201.CDS.1179.
- Ubiquinone-8 + (S)-dihydroorotate → Ubiquinol-8 + Orotate in the cytosol. dihydoorotic acid dehydrogenase (quinone8), encoded by g.25201.CDS.1202 and g.25201.CDS.1257.
- 5-Phospho-alpha-D-ribose 1-diphosphate + Orotate → Diphosphate + Orotidine 5'-phosphate in the cytosol. Orotidine-5'-phosphate pyrophosphate phosphoribosyltransferase, encoded by g.25201.CDS.1486 or g.25201.CDS.1158.
- H+ + Orotidine 5'-phosphate → CO2 + UMP in the cytosol. orotidine-5'-phosphate decarboxylase (EC 4.1.1.23), encoded by g.25201.CDS.1596.
- Menaquinone 8 + (S)-dihydroorotate → Menaquinol 8 + Orotate in the cytosol. dihydroorotic acid (menaquinone-8), encoded by g.25201.CDS.1202 and g.25201.CDS.1257.
- ATP + Uridine → H+ + UMP + ADP in the cytosol. uridine kinase (ATP:Uridine) (EC 2.7.1.213, 2.7.1.48), encoded by g.25201.CDS.2234.
- Cytidine + dCTP → H+ + CMP + dCDP in the cytosol. cytidine kinase (dCTP:Cytidine), encoded by g.25201.CDS.2234.
- Cytidine + dUTP → H+ + CMP + dUDP in the cytosol. cytidine kinase (dUTP:Cytidine), encoded by g.25201.CDS.2234.
- Cytidine + dATP → H+ + CMP + dADP in the cytosol. cytidine kinase (dATP:Cytidine), encoded by g.25201.CDS.2234.
- Cytidine + dGTP → H+ + CMP + dGDP in the cytosol. cytidine kinase (dGTP:Cytidine), encoded by g.25201.CDS.2234.
- Cytidine + dTTP → H+ + CMP + dTDP in the cytosol. cytidine kinase (dTTP:Cytidine), encoded by g.25201.CDS.2234.
- GTP + Uridine → H+ + UMP + GDP in the cytosol. uridine kinase (GTP:Uridine) (EC 2.7.1.48), encoded by g.25201.CDS.2234.
- Uridine + ITP(3-) → H+ + UMP + IDP(3-) in the cytosol. Uridine kinase (ITP:Uridine) (EC 2.7.1.48), encoded by g.25201.CDS.2234.
- UTP + Uridine → H+ + UMP + UDP in the cytosol. uridine kinase (UTP:Uridine), encoded by g.25201.CDS.2234.
- Uridine + dCTP → H+ + UMP + dCDP in the cytosol. uridine kinase (dCTP:Uridine), encoded by g.25201.CDS.2234.
- Uridine + dUTP → H+ + UMP + dUDP in the cytosol. uridine kinase (dUTP:Uridine), encoded by g.25201.CDS.2234.
- Uridine + dATP → H+ + UMP + dADP in the cytosol. uridine kinase (dATP:Uridine), encoded by g.25201.CDS.2234.
- Uridine + dGTP → H+ + UMP + dGDP in the cytosol. uridine kinase (dGTP:Uridine), encoded by g.25201.CDS.2234.
- Uridine + dTTP → H+ + UMP + dTDP in the cytosol. uridine kinase (dTTP:Uridine), encoded by g.25201.CDS.2234.
- alpha-D-Ribose 5-phosphate + uracil ⇌ H2O + Pseudouridine 5-phosphate in the cytosol. yUMP synthetase, encoded by (g.25201.CDS.868 and g.25201.CDS.1322) or (unknown gene and g.25201.CDS.1521 and (g.25201.CDS.1298 or g.25201.CDS.1765) and unknown genes and g.25201.CDS.2369).

Genes: g.25201.CDS.1119, g.25201.CDS.484, g.25201.CDS.1179, g.25201.CDS.1202, g.25201.CDS.1257, g.25201.CDS.1724, g.25201.CDS.1596, g.25201.CDS.1486, g.25201.CDS.1158, g.25201.CDS.2234, g.25201.CDS.868, g.25201.CDS.1322, g.25201.CDS.1521, g.25201.CDS.1298, g.25201.CDS.1765, g.25201.CDS.2369